One subsystem of AGORA2 Escherichia coli 88 1042, a genome-scale metabolic model of Escherichia coli 88 1042, version 2.01: 18 reactions and 29 genes.

1. N-Acetylneuraminate lyase, EC 4.1.3.3
   N-acetylneuraminate => N-acetyl-D-mannosamine + Pyruvate  (cytosol)
   Genes: (EC881042_RS05555 or WP_000224714.1) or (EC881042_RS05555 or WP_000224714.1)

2. N-Acetyl-D-Mannosamine Kinase, EC 2.7.1.60
   N-acetyl-D-mannosamine + ATP => N-acetyl-D-mannosamine 6-phosphate(2-) + ADP + H+  (cytosol)
   Genes: EC881042_RS05570 or WP_000209030.1

3. N-acetylmannosamine 6-phosphate epimerase, EC 5.1.3.9
   N-acetyl-D-mannosamine 6-phosphate(2-) <=> N-acetyl-D-glucosamine 6-phosphate(2-)  (cytosol)
   Genes: WP_001301938.1 or EC881042_RS05565

4. Phosphoacetylglucosamine Mutase, EC 5.4.2.3
   N-acetyl-D-glucosamine 6-phosphate(2-) <=> N-Acetyl-D-glucosamine 1-phosphate  (cytosol)
   Genes: EC881042_RS24150 or WP_000816471.1

5. UDP-N-Acetylglucosamine Diphosphorylase, EC 2.7.7.23
   N-Acetyl-D-glucosamine 1-phosphate + H+ + UTP => Diphosphate + UDP-N-acetyl-alpha-D-glucosamine(2-)  (cytosol)
   Genes: 1005398.3.4648_5_4.peg

6. UDP-N-acetylglucosamine 2-epimerase, EC 5.1.3.14
   UDP-N-acetyl-alpha-D-glucosamine(2-) <=> UDP-N-acetyl-D-mannosamine  (cytosol)
   Genes: EC881042_RS02565

7. UDP-N-acetyl-D-mannosamine oxidoreductase, EC 1.1.1.336
   H2O + 2 NAD+ + UDP-N-acetyl-D-mannosamine => 3 H+ + 2 NADH + UDP-N-acetyl-D-mannosaminouronate  (cytosol)
   Genes: WP_000006621.1 or EC881042_RS02560

8. UDP-N-acetyl-D-glucosamine 2-epimerase (Hydrolysis), EC 3.2.1.183, 5.1.3.14, 5.1.3.7
   H2O + UDP-N-acetyl-alpha-D-glucosamine(2-) <=> N-acetyl-D-mannosamine + H+ + UDP  (cytosol)
   Genes: EC881042_RS02565

9. N-Acetyl-D-mannosamine 6-phosphate hydrolase
   N-acetyl-D-mannosamine + phosphate <=> N-acetyl-D-mannosamine 6-phosphate(2-) + H2O  (cytosol)
   Genes: WP_001302045.1

10. UDP-N-Acetylglucosamine 4-Epimerase, EC 5.1.3.7
   UDP-N-acetyl-alpha-D-glucosamine(2-) <=> UDP-N-acetyl-D-galactosamine(2-)  (cytosol)
   Genes: EC881042_RS20175 or (WP_001265443.1 or EC881042_RS11510 or EC881042_RS20175)

11. UDP-N-acetylglucosamine acyltransferase, EC 2.3.1.129
   (R)-3-Hydroxytetradecanoyl-[acyl-carrier protein] + UDP-N-acetyl-alpha-D-glucosamine(2-) <=> acyl carrier protein + UDP-3-O-(3-hydroxytetradecanoyl)-N-acetylglucosamine  (cytosol)
   Genes: WP_000565963.1 or EC881042_RS23190

12. UDP-N-acetylglucosamine 1-carboxyvinyltransferase (EC 2.5.1.7)
   Phosphoenolpyruvate + UDP-N-acetyl-alpha-D-glucosamine(2-) <=> phosphate + UDP-N-acetyl-3-O-(1-carboxyvinyl)-D-glucosamine  (cytosol)
   Genes: WP_000357265.1 or EC881042_RS05700

13. N-Acetylglucosamine-6-Phosphate Deacetylase, EC 3.5.1.25
   N-acetyl-D-glucosamine 6-phosphate(2-) + H2O => Acetate + D-Glucosamine 6-phosphate  (cytosol)
   Genes: EC881042_RS20585 or WP_000271153.1 or WP_001301829.1

14. Glucosamine-6-Phosphate Deaminase, EC 3.5.99.6
   D-Glucosamine 6-phosphate + H2O => D-Fructose 6-phosphate + Ammonium  (cytosol)
   Genes: EC881042_RS20580 or WP_001237072.1

15. Glutamine-Fructose-6-Phosphate Transaminase, EC 2.6.1.16
   D-Fructose 6-phosphate + L-glutamine => D-Glucosamine 6-phosphate + L-glutamate  (cytosol)
   Genes: 1005398.3.4647.peg

16. Hexosaminidase, EC 3.2.1.52
   N,N-diacetylchitobiose + H2O <=> 2 N-acetyl-D-glucosamine  (cytosol)
   Genes: WP_000529292.1

17. UDPglucosamine 4-epimerase
   UDP-glucosamine <=> UDP-galactosamine  (cytosol)
   Genes: EC881042_RS11510 or WP_001265443.1 or EC881042_RS20175

18. Hexokinase (D-Glucosamine:ATP), EC 2.7.1.1, 2.7.1.8
   ATP + D-Glucosamine => ADP + D-Glucosamine 6-phosphate + H+  (cytosol)
   Genes: EC881042_RS10770 or WP_001208146.1

Subsystem: Aminosugar metabolism